One subsystem of ecYeastGEM_LpH (SysBioChalmers/workshops), a genome-scale metabolic model of Saccharomyces cerevisiae S288C: 3 reactions and 2 genes.

1. squalene epoxidase (NAD) (No1)
   H+ [endoplasmic reticulum] + NADH [endoplasmic reticulum] + oxygen [endoplasmic reticulum] + squalene [endoplasmic reticulum] + 0.003655 prot_P32476 [cytoplasm] => (S)-2,3-epoxysqualene [endoplasmic reticulum] + H2O [endoplasmic reticulum] + NAD [endoplasmic reticulum]
   Genes: ERG1 [YGR175C]

2. squalene epoxidase (NADP) (No1)
   H+ [endoplasmic reticulum] + NADPH [endoplasmic reticulum] + oxygen [endoplasmic reticulum] + squalene [endoplasmic reticulum] + 0.003655 prot_P32476 [cytoplasm] => (S)-2,3-epoxysqualene [endoplasmic reticulum] + H2O [endoplasmic reticulum] + NADP(+) [endoplasmic reticulum]
   Genes: ERG1 [YGR175C]

3. squalene synthase (No1)
   2 farnesyl diphosphate + H+ + NADPH + 0.00016835 prot_P29704 => 2 diphosphate + NADP(+) + squalene  (cytoplasm)
   Genes: ERG9 [YHR190W]

Genes: ERG1, ERG9

Subsystem: Sesquiterpenoid and triterpenoid biosynthesis